Thiamine (vitamin B1) metabolism in Saccharomyces cerevisiae
Subsystem of Lahtvee2016 - Automatically generated model for S. cerevisiae - etoh20_1 (BioModels MODEL1511100000), a genome-scale metabolic model of Saccharomyces cerevisiae. It holds 3 reactions.

1. (DL)-glycerol-3-phosphatase 2, EC 3.1.3.-
   thiamin monophosphate + H2O → thiamin + phosphate  (cytosol)

2. Thiamine pyrophosphokinase, EC 2.7.6.2
   ATP + thiamin → AMP + thiamin diphosphate  (cytosol)

3. Thiamin phosphate kinase, EC 2.7.4.16
   ATP + thiamin monophosphate ⇌ ADP + thiamin diphosphate  (cytosol)